Sulfur relay system - Pseudomonas sp. Os17
KEGG pathway psos04122
Organism: Pseudomonas sp. Os17 (Prokaryotes > Bacteria > other Gammaproteobacteria > Pseudomonas)
Genes are placed on KEGG's reference pathway by orthology. The organism may not use every step.
Class: Genetic Information Processing > Folding, sorting and degradation

[Interactions and regulation (reference wiring, genes placed by orthology)]
  POS17_4239 [iscS]/POS17_4944 [iscS] activates POS17_0546 [TST]/POS17_5809 [TST].
  POS17_4239 [iscS]/POS17_4944 [iscS] activates POS17_1952 [tusA]/POS17_1472 [tusA].
  POS17_1952 [tusA]/POS17_1472 [tusA] activates POS17_3989 [tusD].
  POS17_3989 [tusD] activates POS17_3990 [tusC] and tusE.
  tusE activates trmU by binding.
  moaD_1/moaD binds POS17_5120 [moeB].
  moaD_1/moaD activates moaE_1/moaE_2.
  POS17_4239 [iscS]/POS17_4944 [iscS] activates POS17_5120 [moeB].
  POS17_3991 [tusB] activates POS17_3990 [tusC].
  POS17_4239 [iscS]/POS17_4944 [iscS] activates POS17_0378 [thiI].

[Genes]
  POS17_4239: cysteine desulfurase [K04487; EC 2.8.1.7]
  POS17_4944: cysteine desulfurase [K04487; EC 2.8.1.7]
  POS17_0546: bifunctional thiosulfate sulfurtransferase/phosphatidylserine decarboxylase [K01011; EC 2.8.1.1, 2.8.1.2]
  POS17_5809: rhodanese domain-containing protein [K01011; EC 2.8.1.1, 2.8.1.2]
  POS17_1952: sulfur transfer protein SirA [K04085; EC 2.8.1.-]
  POS17_1472: SirA domain-containing protein [K04085; EC 2.8.1.-]
  POS17_3991: dsrH family protein [K07237]
  POS17_3990: sulfur relay protein TusC [K07236]
  POS17_3989: sulfur transfer complex subunit TusD [K07235; EC 2.8.1.-]
  tusE (POS17_3992): sulfurtransferase [K11179; EC 2.8.1.-]
  trmU (POS17_4011): tRNA-specific 2-thiouridylase MnmA [K00566; EC 2.8.1.13]
  moaE_1 (POS17_1038): molybdopterin converting factor subunit 2 [K03635; EC 2.8.1.12]
  moaE_2 (POS17_3883): molybdopterin converting factor subunit 2 [K03635; EC 2.8.1.12]
  POS17_1819: molybdenum cofactor biosynthesis protein A [K03639; EC 4.1.99.22]
  moaA_3 (POS17_3887): molybdenum cofactor biosynthesis protein A [K03639; EC 4.1.99.22]
  moaD_1 (POS17_1037): molybdopterin-converting factor, subunit 1 [K03636]
  moaD (POS17_3884): molybdopterin converting factor subunit 1 [K03636]
  POS17_5120: molybdopterin biosynthesis protein MoeB [K21029; EC 2.7.7.80]
  moaC_1 (POS17_1036): molybdenum cofactor biosynthesis protein C [K03637; EC 4.6.1.17]
  moaC_1 (POS17_3885): molybdenum cofactor biosynthesis protein C [K03637; EC 4.6.1.17]
  moaB_2 (POS17_4299): molybdenum cofactor biosynthesis protein B [K03638; EC 2.7.7.75]
  moaB_1 (POS17_3879): molybdenum cofactor biosynthesis protein B [K03638; EC 2.7.7.75]
  POS17_0378: thiamine biosynthesis protein ThiI [K03151; EC 2.8.1.4]
  POS17_5797: sulfur carrier protein ThiS [K03154]
